One subsystem of Salmonella_typhimurium_LT2_SEED_model (yw595/SEED), a genome-scale metabolic model of Salmonella enterica subsp. enterica serovar Typhimurium str. LT2: 3 reactions and 4 genes.
The model file names no subsystems; reactions are grouped by the subsystem or pathway that their identifiers have in BiGG, VMH, KEGG or MetaCyc, so a group may be only a fragment of its pathway.

1. ATP:acetate phosphotransferase, EC 2.7.2.15
   ATP + Acetate + H+ ⇌ ADP + Acetylphosphate  (cytosol)
   Genes: (peg.2260) or (peg.3132)

2. Acetyl-CoA:orthophosphate acetyltransferase, EC 2.3.1.8
   Phosphate + Acetyl-CoA + H+ ⇌ CoA + Acetylphosphate  (cytosol)
   Genes: peg.2261

3. Taurine, 2-oxoglutarate:O2 oxidoreductase (sulfite-forming), EC 1.14.11.17
   O2 + 2-Oxoglutarate + Taurine → CO2 + Succinate + Sulfite + Aminoacetaldehyde  (cytosol)
   Genes: AUTOCOMPLETION

Subsystem: Taurine and hypotaurine metabolism